iEco1712_pan (laurashub/BMI206IndividualProject): genome-scale metabolic model of an organism or community that the file does not name
File pan.xml in the GitHub repository laurashub/BMI206IndividualProject.

The model has 2460 reactions, 2040 metabolites and 1391 genes. Metabolites by compartment: cytosol 1013, extracellular 607, periplasm 420.

Subsystems (reactions, genes):
- Unassigned: 345, 50
- Transport, Inner Membrane: 307, 233
- Transport, Outer Membrane Porin: 247, 4
- Glycerophospholipid Metabolism: 225, 21
- Alternate Carbon Metabolism: 198, 183
- Cofactor and Prosthetic Group Biosynthesis: 164, 146
- Cell Envelope Biosynthesis: 136, 54
- Nucleotide Salvage Pathway: 131, 69
- Inorganic Ion Transport and Metabolism: 106, 77
- Lipopolysaccharide Biosynthesis / Recycling: 68, 48
- Oxidative Phosphorylation: 55, 97
- Membrane Lipid Metabolism: 46, 23
- Arginine and Proline Metabolism: 44, 42
- Transport, Outer Membrane: 39, 26
- Murein Recycling: 38, 30
- Purine and Pyrimidine Biosynthesis: 25, 22
- Tyrosine, Tryptophan, and Phenylalanine Metabolism: 22, 24
- Glycolysis/Gluconeogenesis: 22, 35
- tRNA Charging: 20, 22
- Threonine and Lysine Metabolism: 18, 19
- Valine, Leucine, and Isoleucine Metabolism: 15, 16
- Murein Biosynthesis: 15, 10
- Citric Acid Cycle: 14, 37
- Methionine Metabolism: 14, 14
- Glycine and Serine Metabolism: 14, 15
- Nitrogen Metabolism: 13, 16
- Cysteine Metabolism: 13, 26
- Pyruvate Metabolism: 11, 43
- Alanine and Aspartate Metabolism: 11, 13
- Alternate carbon utilization: 10, 7
- Histidine Metabolism: 10, 9
- Pentose Phosphate Pathway: 10, 14
- Methylglyoxal Metabolism: 8, 10
- Anaplerotic Reactions: 8, 10
- Folate Metabolism: 6, 8
- Amino acid metabolism: 4, 6
- Glutamate Metabolism: 4, 7
- Glyoxylate Metabolism: 4, 4
- Alternate Carbon: 3, 6
- Transport Inner Membrane: 2, 5
- Reactions with no subsystem: 2, 0
- Glutamate metabolism: 2, 4
- Purine and pyrimidine metabolism: 2, 9
- tRNA charging: 2, 2
- Glycine Betaine Biosynthesis: 1, 1
- Alternative Carbon Metabolism: 1, 1
- Carnitine Degradation: 1, 1
- Exchange and demand reactions: 1, 0
- Menaquinone Biosynthesis: 1, 1
- Oxidative phosphorylation: 1, 1
- Urea Degradation: 1, 12

Biomass reaction core biomass reaction: 0.000223 10-Formyltetrahydrofolate [cytosol] + 0.000223 2-Octaprenyl-6-hydroxyphenol [cytosol] + 0.5137 L-Alanine [cytosol] + 0.000223 S-Adenosyl-L-methionine [cytosol] + 0.2958 L-Arginine [cytosol] + 0.2411 L-Asparagine [cytosol] + 0.2411 L-Aspartate [cytosol] + 59.984 ATP [cytosol] + 0.004737 Calcium [cytosol] + 0.004737 Chloride [cytosol] + 0.000576 Coenzyme A [cytosol] + 0.003158 Co2+ [cytosol] + 0.1335 CTP [cytosol] + 0.003158 Cu2+ [cytosol] + 0.09158 L-Cysteine [cytosol] + 0.02617 dATP [cytosol] + 0.02702 dCTP [cytosol] + 0.02702 dGTP [cytosol] + 0.02617 dTTP [cytosol] + 0.000223 Flavin adenine dinucleotide oxidized [cytosol] + 0.007106 Fe2+ [cytosol] + 0.007106 Fe3+ [cytosol] + 0.2632 L-Glutamine [cytosol] + 0.2632 L-Glutamate [cytosol] + 0.6126 Glycine [cytosol] + 0.2151 GTP [cytosol] + 54.462 H2O [cytosol] + 0.09474 L-Histidine [cytosol] + 0.2905 L-Isoleucine [cytosol] + 0.1776 potassium [cytosol] + 0.01945 KDO(2)-lipid IV(A) [extracellular] + 0.4505 L-Leucine [cytosol] + 0.3432 L-Lysine [cytosol] + 0.1537 L-Methionine [cytosol] + 0.007895 magnesium [cytosol] + 0.000223 5,10-Methylenetetrahydrofolate [cytosol] + 0.003158 Mn2+ [cytosol] + 0.003158 Molybdate [cytosol] + 0.01389 two disacharide linked murein units, pentapeptide crosslinked tetrapeptide (A2pm->D-ala) (middle of chain) [periplasm] + 0.001831 Nicotinamide adenine dinucleotide [cytosol] + 0.000447 Nicotinamide adenine dinucleotide phosphate [cytosol] + 0.011843 Ammonium [cytosol] + 0.02233 phosphatidylethanolamine (dihexadecanoyl, n-C16:0) [cytosol] + 0.04148 phosphatidylethanolamine (dihexadecanoyl, n-C16:0) [periplasm] + 0.02632 phosphatidylethanolamine (dihexadec-9enoyl, n-C16:1) [cytosol] + 0.04889 phosphatidylethanolamine (dihexadec-9enoyl, n-C16:1) [periplasm] + 0.1759 L-Phenylalanine [cytosol] + 0.000223 Protoheme [cytosol] + 0.2211 L-Proline [cytosol] + 0.000223 Pyridoxal 5'-phosphate [cytosol] + 0.000223 Riboflavin [cytosol] + 0.2158 L-Serine [cytosol] + 0.000223 Siroheme [cytosol] + 0.003948 Sulfate [cytosol] + 0.000223 5,6,7,8-Tetrahydrofolate [cytosol] + 0.000223 Thiamine diphosphate [cytosol] + 0.2537 L-Threonine [cytosol] + 0.05684 L-Tryptophan [cytosol] + 0.1379 L-Tyrosine [cytosol] + 5.5e-05 Undecaprenyl diphosphate [cytosol] + 0.1441 UTP [cytosol] + 0.4232 L-Valine [cytosol] + 0.003158 Zinc [cytosol] => 59.81 ADP [cytosol] + 59.81 H+ [cytosol] + 59.806 Phosphate [cytosol] + 0.7739 Diphosphate [cytosol]

Biomass reaction wt biomass reaction: 0.000223 10-Formyltetrahydrofolate [cytosol] + 0.000223 2-Demethylmenaquinol 8 [cytosol] + 0.000223 5-Methyltetrahydrofolate [cytosol] + 0.000279 Acetyl-CoA [cytosol] + 0.000223 Adenosylcobalamin [cytosol] + 0.499149 L-Alanine [cytosol] + 0.000223 S-Adenosyl-L-methionine [cytosol] + 0.28742 L-Arginine [cytosol] + 0.234232 L-Asparagine [cytosol] + 0.234232 L-Aspartate [cytosol] + 59.9848 ATP [cytosol] + 0.004512 Calcium [cytosol] + 0.000223 chorismate [cytosol] + 0.004512 Chloride [cytosol] + 0.002944 cardiolipin (tetrahexadecanoyl, n-C16:0) [periplasm] + 0.00229 cardiolipin (tetrahexadec-9-enoyl, n-C16:1) [periplasm] + 0.00118 cardiolipin (tetraoctadec-11-enoyl, n-C18:1) [periplasm] + 0.000168 Coenzyme A [cytosol] + 0.003008 Co2+ [cytosol] + 0.008151 core oligosaccharide lipid A [cytosol] + 0.129799 CTP [cytosol] + 0.003008 Cu2+ [cytosol] + 0.088988 L-Cysteine [cytosol] + 0.024805 dATP [cytosol] + 0.025612 dCTP [cytosol] + 0.025612 dGTP [cytosol] + 0.024805 dTTP [cytosol] + 0.000223 Enterochelin [cytosol] + 0.000223 Flavin adenine dinucleotide oxidized [cytosol] + 0.006767 Fe2+ [cytosol] + 0.006767 Fe3+ [cytosol] + 0.255712 L-Glutamine [cytosol] + 0.255712 L-Glutamate [cytosol] + 0.595297 Glycine [cytosol] + 0.154187 glycogen [cytosol] + 0.000223 Reduced glutathione [cytosol] + 0.209121 GTP [cytosol] + 54.6129 H2O [cytosol] + 0.000223 Heme O [cytosol] + 0.092056 L-Histidine [cytosol] + 0.282306 L-Isoleucine [cytosol] + 0.169185 potassium [cytosol] + 0.437778 L-Leucine [cytosol] + 0.333448 L-Lysine [cytosol] + 3.1e-05 Malonyl-CoA [cytosol] + 0.149336 L-Methionine [cytosol] + 0.007519 magnesium [cytosol] + 0.000223 5,10-Methylenetetrahydrofolate [cytosol] + 0.003008 Mn2+ [cytosol] + 0.003008 Molybdate [cytosol] + 0.000223 Menaquinol 8 [cytosol] + 0.001345 two linked disacharide tripeptide murein units (uncrosslinked, middle of chain) [periplasm] + 0.000605 two disacharide linked murein units, tripeptide crosslinked tetrapeptide (A2pm->D-ala) (middle of chain) [periplasm] + 0.005381 two linked disacharide tetrapeptide murein units (uncrosslinked, middle of chain) [periplasm] + 0.005448 two disacharide linked murein units, tetrapeptide corsslinked tetrapeptide (A2pm->D-ala) (middle of chain) [periplasm] + 0.000673 three disacharide linked murein units (tetrapeptide crosslinked tetrapeptide (A2pm->D-ala) and tetrapeptide corsslinked tetrapeptide (A2pm->D-ala)) (middle of chain) [periplasm] + 0.001787 Nicotinamide adenine dinucleotide [cytosol] + 4.5e-05 Nicotinamide adenine dinucleotide - reduced [cytosol] + 0.000112 Nicotinamide adenine dinucleotide phosphate [cytosol] + 0.000335 Nicotinamide adenine dinucleotide phosphate - reduced [cytosol] + 0.011279 Ammonium [cytosol] + 0.044164 phosphatidylethanolamine (dihexadecanoyl, n-C16:0) [cytosol] + 0.03435 phosphatidylethanolamine (dihexadec-9enoyl, n-C16:1) [cytosol] + 0.017704 phosphatidylethanolamine (dioctadec-11-enoyl, n-C18:1) [cytosol] + 0.010599 Phosphatidylglycerol (dihexadecanoyl, n-C16:0) [cytosol] + 0.008244 Phosphatidylglycerol (dihexadec-9-enoyl, n-C16:1) [cytosol] + 0.004249 Phosphatidylglycerol (dioctadec-11-enoyl, n-C18:1) [cytosol] + 0.180021 L-Phenylalanine [cytosol] + 0.000223 Protoheme [cytosol] + 0.214798 L-Proline [cytosol] + 0.03327 Putrescine [cytosol] + 0.000223 Pyridoxal 5'-phosphate [cytosol] + 0.000223 Ubiquinol-8 [cytosol] + 0.000223 Riboflavin [cytosol] + 0.209684 L-Serine [cytosol] + 0.000223 Siroheme [cytosol] + 0.00376 Sulfate [cytosol] + 0.006744 Spermidine [cytosol] + 9.8e-05 Succinyl-CoA [cytosol] + 0.000223 5,6,7,8-Tetrahydrofolate [cytosol] + 0.000223 Thiamine diphosphate [cytosol] + 0.246506 L-Threonine [cytosol] + 0.055234 L-Tryptophan [cytosol] + 0.133993 L-Tyrosine [cytosol] + 5.5e-05 Undecaprenyl diphosphate [cytosol] + 0.140101 UTP [cytosol] + 0.411184 L-Valine [cytosol] + 0.003008 Zinc [cytosol] => 59.81 ADP [cytosol] + 59.81 H+ [cytosol] + 59.8062 Phosphate [cytosol] + 0.749831 Diphosphate [cytosol]